iEbie (maureencarey/paradigm): Glycerophospholipid metabolism
Organism: an organism or community that the file does not name
28 reactions and 8 genes.
The model file names no subsystems; reactions are grouped by the subsystem or pathway that their identifiers have in BiGG, VMH, KEGG or MetaCyc, so a group may be only a fragment of its pathway.

reaction | equation | compartment | EC | gene rule | PMID
2AGPGAT120: 2-acyl-glycerophospho-glycerol acyltransferase (n-C12:0) | 2-Acyl-sn-glycero-3-phosphoglycerol (n-C12:0) + ATP + Dodecanoate (n-C12:0) → AMP + Phosphatidylglycerol (didodecanoyl, n-C12:0) + Diphosphate | cytoplasm | - | - | -
2AGPGAT141: 2-acyl-glycerophospho-glycerol acyltransferase (n-C14:1) | 2-Acyl-sn-glycero-3-phosphoglycerol (n-C14:1) + ATP + Tetradecenoate (n-C14:1) → AMP + Phosphatidylglycerol (ditetradec-7-enoyl, n-C14:1) + Diphosphate | cytoplasm | - | - | -
2AGPGAT180: 2-acyl-glycerophospho-glycerol acyltransferase (n-C18:0) | 2-Acyl-sn-glycero-3-phosphoglycerol (n-C18:0) + ATP + Octadecanoate (n-C18:0) → AMP + Phosphatidylglycerol (dioctadecanoyl, n-C18:0) + Diphosphate | cytoplasm | - | - | -
DASYN161: CDP-diacylglycerol synthetase (n-C16:1) | CTP + H+ + 1,2-dihexadec-9-enoyl-sn-glycerol 3-phosphate → CDP-1,2-dihexadec-9-enoylglycerol + Diphosphate | cytoplasm | 2.7.7.41 | - | -
CDPDAGS1819Z160: CDP-diacylglycerol synthetase (18:1(9Z)/16:0) | CTP + 3 H+ + 1-(9Z)-octadecenoyl,2-hexadecanoyl-sn-glycerol 3-phosphate → CDP-1-(11Z)-octadecenoyl,2-hexadecanoyl-sn-glycerol + Diphosphate | cytoplasm | - | - | -
2AGPEAT140: 2-acyl-glycerophospho-ethanolamine acyltransferase (n-C14:0) | 2-Acyl-sn-glycero-3-phosphoethanolamine (n-C14:0) + ATP + Tetradecanoate (n-C14:0) → AMP + Phosphatidylethanolamine (ditetradecanoyl, n-C14:0) + Diphosphate | cytoplasm | - | - | -
2AGPEAT160: 2-acyl-glycerophospho-ethanolamine acyltransferase (n-C16:0) | 2-Acyl-sn-glycero-3-phosphoethanolamine (n-C16:0) + ATP + Hexadecanoate (n-C16:0) → AMP + Phosphatidylethanolamine (dihexadecanoyl, n-C16:0) + Diphosphate | cytoplasm | 2.3.1.40 | - | -
2AGPGAT161: 2-acyl-glycerophospho-glycerol acyltransferase (n-C16:1) | 2-Acyl-sn-glycero-3-phosphoglycerol (n-C16:1) + ATP + Hexadecenoate (n-C16:1) → AMP + Phosphatidylglycerol (dihexadec-9-enoyl, n-C16:1) + Diphosphate | cytoplasm | - | - | -
DASYN120: CDP-diacylglycerol synthetase (n-C12:0) | CTP + H+ + 1,2-didodecanoyl-sn-glycerol 3-phosphate → CDP-1,2-didodecanoylglycerol + Diphosphate | cytoplasm | 2.7.7.41 | - | -
DASYN141: CDP-diacylglycerol synthetase (n-C14:1) | CTP + H+ + 1,2-ditetradec-7-enoyl-sn-glycerol 3-phosphate → CDP-1,2-ditetradec-7-enoylglycerol + Diphosphate | cytoplasm | 2.7.7.41 | - | -
DASYN160: CDP-diacylglycerol synthetase (n-C16:0) | CTP + H+ + 1,2-dihexadecanoyl-sn-glycerol 3-phosphate → CDP-1,2-dihexadecanoylglycerol + Diphosphate | cytoplasm | 2.7.7.41 | - | -
2AGPEAT141: 2-acyl-glycerophospho-ethanolamine acyltransferase (n-C14:1) | 2-Acyl-sn-glycero-3-phosphoethanolamine (n-C14:1) + ATP + Tetradecenoate (n-C14:1) → AMP + Phosphatidylethanolamine (ditetradec-7-enoyl, n-C14:1) + Diphosphate | cytoplasm | - | - | -
2AGPGAT160: 2-acyl-glycerophospho-glycerol acyltransferase (n-C16:0) | 2-Acyl-sn-glycero-3-phosphoglycerol (n-C16:0) + ATP + Hexadecanoate (n-C16:0) → AMP + Phosphatidylglycerol (dihexadecanoyl, n-C16:0) + Diphosphate | cytoplasm | - | - | -
DASYN140: CDP-diacylglycerol synthetase (n-C14:0) | CTP + H+ + 1,2-ditetradecanoyl-sn-glycerol 3-phosphate → CDP-1,2-ditetradecanoylglycerol + Diphosphate | cytoplasm | 2.7.7.41 | - | -
G3PD1ir: Glycerol 3 phosphate dehydrogenase  NAD | Dihydroxyacetone phosphate + H+ + NADH → Glycerol 3-phosphate + NAD+ | cytoplasm | 1.1.1.94, 1.1.1.8 | EBI_26989 or EBI_22068 or EBI_25668 or EBI_23923 or EBI_26195 or EBI_27627 | -
CDPDAGS18111Z160: CDP-diacylglycerol synthetase (18:1(11Z)/16:0) | CTP + 3 H+ + 1-(11Z)-octadecenoyl,2-hexadecanoyl-sn-glycerol 3-phosphate → CDP-1-(9Z)-octadecenoyl,2-hexadecanoyl-sn-glycerol + Diphosphate | cytoplasm | - | - | -
2AGPEAT120: 2-acyl-glycerophospho-ethanolamine acyltransferase (n-C12:0) | 2-Acyl-sn-glycero-3-phosphoethanolamine (n-C12:0) + ATP + Dodecanoate (n-C12:0) → AMP + Phosphatidylethanolamine (didodecanoyl, n-C12:0) + Diphosphate | cytoplasm | - | - | -
2AGPEAT161: 2-acyl-glycerophospho-ethanolamine acyltransferase (n-C16:1) | 2-Acyl-sn-glycero-3-phosphoethanolamine (n-C16:1) + ATP + Hexadecenoate (n-C16:1) → AMP + Phosphatidylethanolamine (dihexadec-9enoyl, n-C16:1) + Diphosphate | cytoplasm | - | - | -
2AGPEAT180: 2-acyl-glycerophospho-ethanolamine acyltransferase (n-C18:0) | 2-Acyl-sn-glycero-3-phosphoethanolamine (n-C18:0) + ATP + Octadecanoate (n-C18:0) → AMP + Phosphatidylethanolamine (dioctadecanoyl, n-C18:0) + Diphosphate | cytoplasm | 2.3.1.40 | - | -
2AGPEAT181: 2-acyl-glycerophospho-ethanolamine acyltransferase (n-C18:1) | 2-Acyl-sn-glycero-3-phosphoethanolamine (n-C18:1) + ATP + Octadecenoate (n-C18:1) → AMP + Phosphatidylethanolamine (dioctadec-11-enoyl, n-C18:1) + Diphosphate | cytoplasm | - | - | -
2AGPGAT140: 2-acyl-glycerophospho-glycerol acyltransferase (n-C14:0) | 2-Acyl-sn-glycero-3-phosphoglycerol (n-C14:0) + ATP + Tetradecanoate (n-C14:0) → AMP + Phosphatidylglycerol (ditetradecanoyl, n-C14:0) + Diphosphate | cytoplasm | - | - | -
2AGPGAT181: 2-acyl-glycerophospho-glycerol acyltransferase (n-C18:1) | 2-Acyl-sn-glycero-3-phosphoglycerol (n-C18:1) + ATP + Octadecenoate (n-C18:1) → AMP + Phosphatidylglycerol (dioctadec-11-enoyl, n-C18:1) + Diphosphate | cytoplasm | - | - | -
DASYN180: CDP-diacylglycerol synthetase (n-C18:0) | CTP + H+ + 1,2-dioctadecanoyl-sn-glycerol 3-phosphate → CDP-1,2-dioctadecanoylglycerol + Diphosphate | cytoplasm | 2.7.7.41 | - | -
DASYN181: CDP-diacylglycerol synthetase (n-C18:1) | CTP + H+ + 1,2-dioctadec-11-enoyl-sn-glycerol 3-phosphate → CDP-1,2-dioctadec-11-enoylglycerol + Diphosphate | cytoplasm | 2.7.7.41 | - | -
GPDDA2: Glycerophosphodiester phosphodiesterase (Glycerophosphoethanolamine) | Sn-Glycero-3-phosphoethanolamine + H2O → Ethanolamine + Glycerol 3-phosphate + H+ | cytoplasm | 3.1.4.2, 3.1.4.46 | EBI_27477 | -
PIK4_cho: Phosphatidylinositol 4-kinase | ATP + 1-phosphatidyl-1D-myo-inositol(1-) → ADP + H+ + 1-phosphatidyl-1D-myo-inositol 4-phosphate(3-) | cytoplasm | 2.7.1.67 | EBI_25418 | -
G3PD2_1c: Glycerol-3-phosphate dehydrogenase [NAD(P)] | Dihydroxyacetone phosphate + H+ + NADPH → Glycerol 3-phosphate + NADP+ | cytoplasm | 1.1.1.94 | - | -
G3POc: Glycerol-3-phosphate oxidase | Dihydroxyacetone phosphate + Hydrogen peroxide → Glycerol 3-phosphate + O2 | cytoplasm | 1.1.3.21 | - | -